Naphthalene degradation - Bifidobacterium longum NCC2705
KEGG pathway blo00626
Organism: Bifidobacterium longum NCC2705 (Prokaryotes > Bacteria > Actinomycetota > Bifidobacterium)
The steps and any description are KEGG's general ones. This genome's genes are matched to them by orthology.
Class: Metabolism > Xenobiotics biodegradation and metabolism

[Reactions]
  1-Hydroxymethylnaphthalene => 1-Naphthaldehyde. 1-Hydroxymethylnaphthalene + NAD+ <=> 1-Naphthaldehyde + NADH + H+ (R06917, EC 1.1.1.1). Catalysed by acetaldehyde dehydrogenase / alcohol dehydrogenase: adh2 (BL1575).
  (2-Naphthyl)methanol => 2-Naphthaldehyde. (2-Naphthyl)methanol + NAD+ <=> 2-Naphthaldehyde + NADH + H+ (R06927, EC 1.1.1.1). Catalysed by acetaldehyde dehydrogenase / alcohol dehydrogenase: adh2.
